One subsystem of Enterobacter-Hormaechei (paromita98/RECONSTRUCTION-OF-GENOME-SCALE-METABOLIC-MODEL), a genome-scale metabolic model of Enterobacter hormaechei: 7 reactions and 1 gene.

1. Acetate:CoA ligase (AMP-forming), EC 6.2.1.1
   ATP + CoA + Acetate => PPi + H+ + AMP + Acetyl-CoA  (cytosol)
   Genes: NZ_CP035385_1_349551_347596

2. ATP:acetate adenylyltransferase, EC 6.2.1.1
   ATP + Acetate => PPi + Acetyl adenylate  (cytosol)
   Genes: NZ_CP035385_1_349551_347596

3. acetyl adenylate:CoA acetyltransferase, EC 6.2.1.1
   CoA + Acetyl adenylate => H+ + AMP + Acetyl-CoA  (cytosol)
   Genes: NZ_CP035385_1_349551_347596

4. L-Leucine:2-oxoglutarate aminotransferase, EC 2.6.1.42
   2-Oxoglutarate + L-Leucine <=> L-Glutamate + 4MOP  (cytosol)

5. L-Valine:2-oxoglutarate aminotransferase, EC 2.6.1.42
   2-Oxoglutarate + L-Valine <=> L-Glutamate + 3-Methyl-2-oxobutanoate  (cytosol)

6. L-Isoleucine:2-oxoglutarate aminotransferase, EC 2.6.1.42
   2-Oxoglutarate + L-Isoleucine <=> L-Glutamate + 3MOP  (cytosol)

7. 2-oxobutanoate:ferredoxin 2-oxidoreductase (CoA-propionylating), EC 1.2.7.1, 1.2.7.2
   CoA + 2-Oxobutyrate + 2 Oxidizedferredoxin => H+ + CO2 + Propionyl-CoA + 2 Reducedferredoxin  (cytosol)

Subsystem: L-isoleucine biosynthesis V